One subsystem of AGORA2 Cutibacterium acnes HL005PA4, a genome-scale metabolic model of Cutibacterium acnes HL005PA4, version 2.01: 14 reactions and 16 genes.

1. Lysine biosynthesis AAA pathway 2/AcetylCoA to Lysine
   N2-Acetyl-L-aminoadipyl-delta-phosphate + NADPH => N2-Acetyl-L-aminoadipate semialdehyde + NADP+ + phosphate  (cytosol)
   Genes: WP_002517116.1 or HMPREF9597_RS07375

2. N2-(D-1-carboxylethyl)-L-lysine:NADP+ oxidoreductase (L-lysine-forming)
   H2O + Lysopine + NADP+ <=> H+ + L-lysine + NADPH + Pyruvate  (cytosol)
   Genes: WP_002517422.1 or HMPREF9597_RS07370

3. 4-hydroxy-tetrahydrodipicolinate synthase
   L-Aspartate 4-semialdehyde + Pyruvate <=> 4-hydroxy-tetrahydrodipicolinate + H2O + H+  (cytosol)
   Genes: 765099.3.1699.peg

4. 4-hydroxy-tetrahydrodipicolinate reductase
   4-hydroxy-tetrahydrodipicolinate + H+ + NADH <=> H2O + NAD+ + 2,3,4,5-Tetrahydrodipicolinate  (cytosol)
   Genes: 765099.3.2054.peg

5. L,L-diaminopimelate aminotransferase, EC 2.6.1.83
   LL-2,6-Diaminoheptanedioate + 2-Oxoglutarate <=> L-glutamate + H2O + H+ + 2,3,4,5-Tetrahydrodipicolinate  (cytosol)
   Genes: 765099.3.605.peg

6. succinyldiaminopimelate transaminase, EC 2.6.1.17
   2-Oxoglutarate + N-Succinyl-LL-2,6-diaminoheptanedioate <=> L-glutamate + N-Succinyl-2-L-amino-6-oxoheptanedioate  (cytosol)
   Genes: 765099.3.1713_10.peg

7. 2,3,4,5-Tetrahydrodipicolinate:NAD+ oxidoreductase
   NAD+ + 2,3,4,5-Tetrahydrodipicolinate <=> 2,3-Dihydrodipicolinate + H+ + NADH  (cytosol)
   Genes: WP_002518511.1

8. dihydrodipicolinate reductase (NADPH), EC 1.3.1.26
   2,3-Dihydrodipicolinate + H+ + NADPH => NADP+ + 2,3,4,5-Tetrahydrodipicolinate  (cytosol)
   Genes: WP_002518511.1

9. tetrahydrodipicolinate succinylase, EC 2.3.1.117
   H2O + Succinyl-CoA + 2,3,4,5-Tetrahydrodipicolinate => CoA + N-Succinyl-2-L-amino-6-oxoheptanedioate  (cytosol)
   Genes: 765099.3.1711.peg

10. N-acetyl-L,L-diaminopimelate deacetylase, EC 3.5.1.47
   H2O + N6-Acetyl-LL-2,6-diaminoheptanedioate <=> LL-2,6-Diaminoheptanedioate + Acetate  (cytosol)
   Genes: 765099.3.1318_17.peg

11. diaminopimelate epimerase, EC 5.1.1.7
   LL-2,6-Diaminoheptanedioate <=> meso-2,6-Diaminoheptanedioate  (cytosol)
   Genes: HMPREF9597_RS04895 or WP_002524993.1

12. diaminopimelate decarboxylase, EC 4.1.1.20
   meso-2,6-Diaminoheptanedioate + H+ => CO2 + L-lysine  (cytosol)
   Genes: 765099.3.1747_21.peg

13. succinyl-diaminopimelate desuccinylase, EC 3.5.1.18
   H2O + N-Succinyl-LL-2,6-diaminoheptanedioate => LL-2,6-Diaminoheptanedioate + Succinate  (cytosol)
   Genes: 765099.3.1705.peg

14. rxn01421
   2-oxoadipate(2-) + NAD+ + Ammonium <=> 2-aminomuconate(2-) + H2O + H+ + NADH  (cytosol)
   Genes: WP_002525094.1

Subsystem: Lysine metabolism